Folate biosynthesis in an organism or community that the file does not name
Subsystem of mycoides_protein (tomstoten/bionetwork_project), a genome-scale metabolic model of an organism or community that the file does not name. It holds 7 reactions and 2 genes.
The model file names no subsystems; reactions are grouped by the subsystem or pathway that their identifiers have in BiGG, VMH, KEGG or MetaCyc, so a group may be only a fragment of its pathway.
Identifiers like mml:MLC_8450 are KEGG genes, often of other species, which seem to stand in for this genome's matching genes.

reaction | equation | compartment | EC | gene rule | PMID
rxn30129_c: Folylpolyglutamate synthase | ATP + L-Glutamate + Tetrahydrofolate <=> THF-L-glutamate + ADP + Phosphate + H+ | cytosol | 6.3.2.17 | mml:MLC_8450 | -
rxn15454_c: Tetrahydrofolyl-[Glu](n):L-glutamate gamma-ligase (ADP-forming) | ATP + L-Glutamate <=> ADP + Phosphate + THF-L-glutamate | cytosol | 6.3.2.17 | mml:MLC_8450 | -
rxn19488_c: 7,8-dihydrofolate synthetase | Dihydropteroate + ATP + L-Glutamate => Dihydrofolate + ADP + Phosphate + H+ | cytosol | 6.3.2.12, 6.3.2.17 | mml:MLC_8450 | -
rxn00302_c: Gtp 8,9-Hydrolase | H2O + GTP => Formamidopyrimidine nucleoside triphosphate + H+ | cytosol | 3.5.4.16 | mcac:MCCP01_0583 | -
rxn03419_c: Formamidopyrimidine Nucleoside Triphosphate Amidohydrolase | H2O + Formamidopyrimidine nucleoside triphosphate <=> Formate + 2,5-Diaminopyrimidine nucleoside triphosphate + H+ | cytosol | 3.5.4.16 | mcac:MCCP01_0583 | -
rxn03421_c: 2,5-Diaminopyrimidine Nucleoside Triphosphate Mutase | 2,5-Diaminopyrimidine nucleoside triphosphate <=> 2,5-Diamino-6-(5'-triphosphoryl-3',4'-trihydroxy-2'-oxopentyl)- amino-4-oxopyrimidine | cytosol | 3.5.4.16 | mcac:MCCP01_0583 | -
rxn03174_c: 2-Amino-4-Hydroxy-6-(Erythro-1,2,3-Trihydroxypropyl) Dihydropteridine Triphosphate Hydrolase | 2,5-Diamino-6-(5'-triphosphoryl-3',4'-trihydroxy-2'-oxopentyl)- amino-4-oxopyrimidine => 7,8-Dihydroneopterin 3'-triphosphate + H2O | cytosol | 3.5.4.16 | mcac:MCCP01_0583 | -

Genes: mml:MLC_8450, mcac:MCCP01_0583